Inositol phosphate metabolism in Escherichia coli KTE134
Subsystem of AGORA2 Escherichia coli KTE134, a genome-scale metabolic model of Escherichia coli KTE134, version 2.01. It holds 11 reactions and 10 genes.

reaction | equation | compartment | EC | gene rule | PMID
1-Phosphatidyl-1D-Myo-Inositol-3, 4-Bisphosphate 4-Phosphohydrolase | H2O + 1-phosphatidyl-1D-myo-inositol 3,4-bisphosphate(5-) => 1-phosphatidyl-1D-myo-inositol 3-phosphate(3-) + phosphate | cytosol | 3.1.3.66 | A1YK_RS23655 | -
Inositol-1, 4, 5-Trisphosphate 3-Kinase | ATP + 1D-myo-inositol 1,4,5-trisphosphate(6-) => ADP + H+ + 1D-myo-inositol 1,3,4,5-tetrakisphosphate(8-) | cytosol | - | WP_000570555.1 or A1YK_RS07335 | -
Inositol-1, 3, 4, 5-Trisphosphate 5-Phosphatase | H2O + 1D-myo-inositol 1,3,4,5-tetrakisphosphate(8-) => 1D-myo-inositol 1,3,4-trisphosphate(6-) + phosphate | cytosol | - | WP_000589436.1 | -
Inositol-1, 4, 5-Trisphosphate 5-Phosphatase | H2O + 1D-myo-inositol 1,4,5-trisphosphate(6-) => (1R,2R,3R,4R,5R,6S)-2,3,5,6-tetrahydroxy-4-(phosphonatooxy)cyclohexyl phosphate + phosphate | cytosol | - | WP_000589436.1 | -
Myo-Inositol 1-Phosphatase | H2O + 1D-myo-inositol 1-phosphate(2-) => myo-inositol + phosphate | cytosol | 3.1.3.25 | A1YK_RS14700 | -
Inositol-3, 4-Bisphosphate 4-Phosphatase | H2O + 1D-myo-Inositol 3,4-bisphosphate => 1D-myo-inositol 3-phosphate(2-) + phosphate | cytosol | 3.1.3.66 | A1YK_RS23655 | -
Myo-Inositol 3-Phosphatase | H2O + 1D-myo-inositol 3-phosphate(2-) => myo-inositol + phosphate | cytosol | 3.1.3.25 | A1YK_RS14700 | -
Myo-Inositol 4-Phosphatase | H2O + 1D-myo-inositol 4-phosphate(2-) => myo-inositol + phosphate | cytosol | 3.1.3.25 | A1YK_RS14700 | -
myo-Inositol-hexakisphosphate 6-phosphohydrolase | H2O + myo-inositol hexakisphosphate(12-) <=> myo-inositol 1,3,4,5,6-pentakisphosphate(10-) + phosphate | cytosol | - | A1YK_RS12475 or WP_001132956.1 | -
Phosphatidylinositol-3,4,5-trisphosphate 3-phosphohydrolase | H2O + 1-phosphatidyl-1D-myo-inositol 3,4,5-trisphosphate(7-) <=> phosphatidylinositol 4,5-bisphosphate + phosphate | cytosol | - | WP_001542266.1 | -
ATP:1-phosphatidyl-1D-myo-inositol-4-phosphate 5-phosphotransferase | ATP + 1-phosphatidyl-1D-myo-inositol 4-phosphate(3-) <=> ADP + H+ + phosphatidylinositol 4,5-bisphosphate | cytosol | - | WP_000193393.1 or WP_000818618.1 | -

Genes: A1YK_RS23655, WP_000589436.1, WP_000570555.1, A1YK_RS07335, A1YK_RS14700, A1YK_RS12475, WP_001132956.1, WP_001542266.1, WP_000193393.1, WP_000818618.1